Pathway: Metabolic pathways - Burkholderia thailandensis 2003015869 (part 6 of 10)
KEGG pathway btha01100
Organism: Burkholderia thailandensis 2003015869 (Prokaryotes > Bacteria > Betaproteobacteria > Burkholderia)
Derived from the reference map by orthology, which does not show that the pathway is active here.

## Purine degradation, xanthine => urea (module M00546, partly present)
Step 3: 5-Hydroxyisourate <=> 5-Hydroxy-2-oxo-4-ureido-2,5-dihydro-1H-imidazole-5-carboxylate. 5-Hydroxyisourate + H2O <=> 5-Hydroxy-2-oxo-4-ureido-2,5-dihydro-1H-imidazole-5-carboxylate (R06601, EC 3.5.2.17). Catalysed by 5-hydroxyisourate hydrolase: DR62_3158.
Step 4: 5-Hydroxy-2-oxo-4-ureido-2,5-dihydro-1H-imidazole-5-carboxylate <=> (S)-Allantoin. 5-Hydroxy-2-oxo-4-ureido-2,5-dihydro-1H-imidazole-5-carboxylate <=> (S)-Allantoin + CO2 (R06604, EC 4.1.1.97). Catalysed by 2-oxo-4-hydroxy-4-carboxy-5-ureidoimidazoline decarboxylase: DR62_3162.
Step 5: (S)-Allantoin <=> Allantoate. (S)-Allantoin + H2O <=> Allantoate (R02425, EC 3.5.2.5). Catalysed by allantoinase: DR62_3163.
Step 6: Allantoate <=> Urea. Allantoate + H2O <=> (S)-Ureidoglycolate + Urea (R02422, EC 3.5.3.4). Catalysed by allantoicase: DR62_3161, DR62_661.

## ADP-LDmanHep biosynthesis, sedoheptulose-7P => ADP-LDmanHep (module M00064, partly present)
Step 1: Sedoheptulose 7-phosphate <=> D-glycero-beta-D-manno-Heptose 7-phosphate (R05645, EC 5.3.1.28). Catalysed by D-sedoheptulose 7-phosphate isomerase: DR62_1036, DR62_528.
Step 2: D-glycero-beta-D-manno-Heptose 7-phosphate <=> D-glycero-beta-D-manno-Heptose 1,7-bisphosphate. Reaction R05646. No gene is listed for this step.
Step 3: D-glycero-beta-D-manno-Heptose 1,7-bisphosphate <=> D-glycero-beta-D-manno-Heptose 1-phosphate. D-glycero-beta-D-manno-Heptose 1,7-bisphosphate + H2O <=> D-glycero-beta-D-manno-Heptose 1-phosphate + Orthophosphate (R05647, EC 3.1.3.82). Catalysed by D-glycero-D-manno-heptose 1,7-bisphosphate phosphatase: DR62_1782, DR62_526.
Step 4: D-glycero-beta-D-manno-Heptose 1-phosphate <=> ADP-D-glycero-beta-D-manno-heptose. ATP + D-glycero-beta-D-manno-Heptose 1-phosphate <=> Diphosphate + ADP-D-glycero-beta-D-manno-heptose (R05644, EC 2.7.7.70). Catalysed by D-glycero-beta-D-manno-heptose 1-phosphate adenylyltransferase: DR62_1561.
Step 5: ADP-D-glycero-beta-D-manno-heptose <=> ADP-L-glycero-beta-D-manno-heptose (R05176, EC 5.1.3.20). Catalysed by ADP-L-glycero-D-manno-heptose 6-epimerase: DR62_207.

## Ketone body biosynthesis, acetyl-CoA => acetoacetate/3-hydroxybutyrate/acetone (module M00088, partly present)
Step 1: Acetyl-CoA <=> Acetoacetyl-CoA. Reaction R00238 (DR62_1250, DR62_1538, DR62_2975, DR62_2980, DR62_3089, DR62_1766), as in step 28 of module M00087.
Step 2: Acetoacetyl-CoA + Acetyl-CoA <=> (S)-3-Hydroxy-3-methylglutaryl-CoA. Reaction R01978. No gene is listed for this step.
Step 3: (S)-3-Hydroxy-3-methylglutaryl-CoA <=> Acetoacetate + Acetyl-CoA. Reaction R01360 (DR62_1507), as in step 8 of module M00036.
Step 4: Acetoacetate <=> (R)-3-Hydroxybutanoate. (R)-3-Hydroxybutanoate + NAD+ <=> Acetoacetate + NADH + H+ (R01361, EC 1.1.1.30). Catalysed by 3-hydroxybutyrate dehydrogenase: DR62_4552, DR62_4905.
Step 5: From the product of step 3: Acetoacetate <=> Acetone. Acetoacetate <=> Acetone + CO2 (R01366, EC 4.1.1.4). Catalysed by acetoacetate decarboxylase: DR62_4906.

## CDP-Tyv biosynthesis, Glc-1P => CDP-Par => CDP-Tyv (module M01029, partly present)
Step 1: D-Glucose 1-phosphate <=> CDP-glucose. CTP + D-Glucose 1-phosphate <=> Diphosphate + CDP-glucose (R00956, EC 2.7.7.33). Catalysed by glucose-1-phosphate cytidylyltransferase: DR62_4439.
Step 2: CDP-glucose <=> CDP-4-dehydro-6-deoxy-D-glucose. CDP-glucose <=> CDP-4-dehydro-6-deoxy-D-glucose + H2O (R02426, EC 4.2.1.45). Catalysed by CDP-glucose 4,6-dehydratase: DR62_4438.
Step 3: CDP-4-dehydro-6-deoxy-D-glucose <=> CDP-4-dehydro-3,6-dideoxy-D-glucose. CDP-4-dehydro-3,6-dideoxy-D-glucose + NAD+ + H2O <=> CDP-4-dehydro-6-deoxy-D-glucose + NADH + H+ (R03391, EC 1.17.1.1). Catalysed by CDP-4-dehydro-6-deoxyglucose reductase, E3: DR62_1989; CDP-4-dehydro-6-deoxyglucose reductase, E1: DR62_4437. Alternatively: CDP-4-dehydro-3,6-dideoxy-D-glucose + NADP+ + H2O <=> CDP-4-dehydro-6-deoxy-D-glucose + NADPH + H+ (R03392, EC 1.17.1.1). Catalysed by CDP-4-dehydro-6-deoxyglucose reductase, E3: DR62_1989; CDP-4-dehydro-6-deoxyglucose reductase, E1: DR62_4437.
Step 4: CDP-4-dehydro-3,6-dideoxy-D-glucose <=> CDP-3,6-dideoxy-D-glucose. Reaction R04265. No gene is listed for this step.
Step 5: CDP-3,6-dideoxy-D-glucose <=> CDP-3,6-dideoxy-D-mannose. Reaction R04266. No gene is listed for this step.

## GABA (gamma-Aminobutyrate) shunt (module M00027, partly present)
Step 1: L-Glutamate <=> 4-Aminobutanoate. Reaction R00261. No gene is listed for this step.
Step 2: 4-Aminobutanoate <=> Succinate semialdehyde. 4-Aminobutanoate + 2-Oxoglutarate <=> Succinate semialdehyde + L-Glutamate (R01648, EC 2.6.1.19). Catalysed by 4-aminobutyrate aminotransferase: DR62_4637.
Step 3: Succinate semialdehyde <=> Succinate. Succinate semialdehyde + NAD+ + H2O <=> Succinate + NADH + H+ (R00713, EC 1.2.1.16). Catalysed by succinate-semialdehyde dehydrogenase / glutarate-semialdehyde dehydrogenase: gabD (DR62_4638). Alternatively: Succinate semialdehyde + NADP+ + H2O <=> Succinate + NADPH + H+ (R00714, EC 1.2.1.16, 1.2.1.79). Catalysed by succinate-semialdehyde dehydrogenase / glutarate-semialdehyde dehydrogenase: gabD.

## Polyamine biosynthesis, arginine => agmatine => putrescine => spermidine (module M00133, partly present)
Step 1: L-Arginine <=> Agmatine. L-Arginine <=> Agmatine + CO2 (R00566, EC 4.1.1.19). Catalysed by arginine decarboxylase: DR62_2072.
Step 2: Agmatine <=> Putrescine. Agmatine + H2O <=> Putrescine + Urea (R01157, EC 3.5.3.11). Catalysed by agmatinase: DR62_4397.
Step 3: New starting compound: S-Adenosyl-L-methionine <=> S-Adenosylmethioninamine. Reaction R00178. No gene is listed for this step.
Step 4: S-Adenosylmethioninamine + Putrescine <=> Spermidine. S-Adenosylmethioninamine + Putrescine <=> 5'-Methylthioadenosine + Spermidine (R01920, EC 2.5.1.16). Catalysed by spermidine synthase: DR62_3710, DR62_670.

## GABA biosynthesis, prokaryotes, putrescine => GABA (module M00136, partly present)
Step 1: Putrescine <=> gamma-L-Glutamylputrescine. Reaction R07414. No gene is listed for this step.
Step 2: gamma-L-Glutamylputrescine <=> gamma-Glutamyl-gamma-aminobutyraldehyde. gamma-L-Glutamylputrescine + H2O + Oxygen <=> gamma-Glutamyl-gamma-aminobutyraldehyde + Ammonia + Hydrogen peroxide (R07415, EC 1.4.3.-). Catalysed by gamma-glutamylputrescine oxidase: DR62_3431, DR62_4410.
Step 3: gamma-Glutamyl-gamma-aminobutyraldehyde <=> 4-(L-gamma-Glutamylamino)butanoate. gamma-Glutamyl-gamma-aminobutyraldehyde + NAD+ + H2O <=> 4-(L-gamma-Glutamylamino)butanoate + NADH + H+ (R07417, EC 1.2.1.99). Catalysed by 4-(gamma-glutamylamino)butanal dehydrogenase: DR62_4398. Alternatively: gamma-Glutamyl-gamma-aminobutyraldehyde + NADP+ + H2O <=> 4-(L-gamma-Glutamylamino)butanoate + NADPH + H+ (R07418, EC 1.2.1.99). Catalysed by 4-(gamma-glutamylamino)butanal dehydrogenase: DR62_4398.
Step 4: 4-(L-gamma-Glutamylamino)butanoate <=> 4-Aminobutanoate. Reaction R07419. No gene is listed for this step.

## C1-unit interconversion, prokaryotes (module M00140, partly present)
Step 1: Tetrahydrofolate <=> 5,10-Methylenetetrahydrofolate. Reaction R00945 (glyA), as in step 4 of module M00975.
Step 2: 5,10-Methylenetetrahydrofolate <=> 5,10-Methenyltetrahydrofolate. 5,10-Methylenetetrahydrofolate + NADP+ <=> 5,10-Methenyltetrahydrofolate + NADPH (R01220, EC 1.5.1.5). Catalysed by methylenetetrahydrofolate dehydrogenase (NADP+) / methenyltetrahydrofolate cyclohydrolase: DR62_3348.
Step 3: 5,10-Methenyltetrahydrofolate <=> 10-Formyltetrahydrofolate. 5,10-Methenyltetrahydrofolate + H2O <=> 10-Formyltetrahydrofolate + H+ (R01655, EC 3.5.4.9). Catalysed by methylenetetrahydrofolate dehydrogenase (NADP+) / methenyltetrahydrofolate cyclohydrolase: DR62_3348.
Step 4: 10-Formyltetrahydrofolate <=> Tetrahydrofolate. Reaction R00943. No gene is listed for this step.

## Isoleucine biosynthesis, pyruvate => 2-oxobutanoate (module M00535, partly present)
Step 1: Pyruvate <=> (R)-2-Methylmalate. Reaction R07399. No gene is listed for this step.
Step 2: (R)-2-Methylmalate <=> 2-Methylmaleate. (R)-2-Methylmalate <=> 2-Methylmaleate + H2O (R03896, EC 4.2.1.35). Catalysed by 3-isopropylmalate/(R)-2-methylmalate dehydratase large subunit: DR62_5627; 3-isopropylmalate/(R)-2-methylmalate dehydratase small subunit: DR62_5629.
Step 3: 2-Methylmaleate <=> D-erythro-3-Methylmalate. 2-Methylmaleate + H2O <=> D-erythro-3-Methylmalate (R03898, EC 4.2.1.35). Catalysed by 3-isopropylmalate/(R)-2-methylmalate dehydratase large subunit: DR62_5627; 3-isopropylmalate/(R)-2-methylmalate dehydratase small subunit: DR62_5629.
Step 4: D-erythro-3-Methylmalate <=> 2-Oxobutanoate. 2-Oxobutanoate + CO2 + NADH + H+ <=> D-erythro-3-Methylmalate + NAD+ (R00994, EC 1.1.1.85). Catalysed by 3-isopropylmalate dehydrogenase: DR62_5630.

## Und-P-alpha-L-Ara4N biosynthesis, UDP-Glc => UDP-L-Ara4FN => Und-P-alpha-L-Ara4N (module M00761, partly present)
Step 1: UDP-glucose <=> UDP-glucuronate. UDP-glucose + H2O + 2 NAD+ <=> UDP-glucuronate + 2 NADH + 2 H+ (R00286, EC 1.1.1.22). Catalysed by UDPglucose 6-dehydrogenase: DR62_209, DR62_5464.
Step 2: UDP-glucuronate <=> UDP-L-Ara4O. Reaction R07658. No gene is listed for this step.
Step 3: UDP-L-Ara4O <=> UDP-L-Ara4N. Reaction R07659. No gene is listed for this step.
Step 4: UDP-L-Ara4N <=> UDP-L-Ara4FN. Reaction R07660. No gene is listed for this step.
Step 5: UDP-L-Ara4FN <=> Undecaprenyl phosphate alpha-L-Ara4FN. UDP-L-Ara4FN + di-trans,poly-cis-Undecaprenyl phosphate <=> Undecaprenyl phosphate alpha-L-Ara4FN + UDP (R07661, EC 2.4.2.53). Catalysed by undecaprenyl-phosphate 4-deoxy-4-formamido-L-arabinose transferase: DR62_3044.
Step 6: Undecaprenyl phosphate alpha-L-Ara4FN <=> Undecaprenyl phosphate alpha-L-Ara4N. Undecaprenyl phosphate alpha-L-Ara4FN + H2O <=> Undecaprenyl phosphate alpha-L-Ara4N + Formate (R07662, EC 3.5.1.-). Catalysed by undecaprenyl phosphate-alpha-L-ara4FN deformylase: DR62_3047.

## Glycogen biosynthesis, glucose-1P => glycogen/starch (module M00854, partly present)
Step 1: D-Glucose 1-phosphate <=> UDP-glucose. Reaction R00289 (DR62_2610, DR62_499, DR62_5653), as in step 3 of module M00549.
Step 2: UDP-glucose <=> Amylose. Reaction R00292. No gene is listed for this step.
Step 3: From the substrate of step 1: D-Glucose 1-phosphate <=> ADP-glucose. Reaction R00948. No gene is listed for this step.
Step 4: ADP-glucose <=> Amylose. ADP-glucose + Amylose <=> ADP + Amylose (R02421, EC 2.4.1.21). Catalysed by starch synthase: DR62_3974.
Step 5: Amylose <=> Starch (R02110, EC 2.4.1.18). Catalysed by 1,4-alpha-glucan branching enzyme: DR62_3975.

## C10-C20 isoprenoid biosynthesis, bacteria (module M00364, partly present)
Step 1: Dimethylallyl diphosphate + Isopentenyl diphosphate <=> Geranyl diphosphate. Dimethylallyl diphosphate + Isopentenyl diphosphate <=> Diphosphate + Geranyl diphosphate (R01658, EC 2.5.1.1). Catalysed by farnesyl diphosphate synthase: DR62_5531.
Step 2: Geranyl diphosphate + Isopentenyl diphosphate <=> trans,trans-Farnesyl diphosphate. Geranyl diphosphate + Isopentenyl diphosphate <=> Diphosphate + trans,trans-Farnesyl diphosphate (R02003, EC 2.5.1.10). Catalysed by farnesyl diphosphate synthase: DR62_5531.
Step 3: trans,trans-Farnesyl diphosphate + Isopentenyl diphosphate <=> Geranylgeranyl diphosphate. Reaction R02061. No gene is listed for this step.

## Methionine degradation (module M00035, partly present)
Step 1: L-Methionine <=> S-Adenosyl-L-methionine. Orthophosphate + Diphosphate + S-Adenosyl-L-methionine <=> ATP + L-Methionine + H2O (R00177, EC 2.5.1.6). Catalysed by S-adenosylmethionine synthetase: DR62_1366.
Step 2: S-Adenosyl-L-methionine <=> S-Adenosyl-L-homocysteine. Reaction R04858. No gene is listed for this step.
Step 3: S-Adenosyl-L-homocysteine <=> L-Homocysteine. S-Adenosyl-L-homocysteine + H2O <=> Adenosine + L-Homocysteine (R00192, EC 3.13.2.1). Catalysed by adenosylhomocysteinase: DR62_1053.
Step 4: L-Serine + L-Homocysteine <=> L-Cystathionine. Reaction R01290. No gene is listed for this step.

## Galactose degradation, Leloir pathway, galactose => alpha-D-glucose-1P (module M00632, partly present)
Step 1: D-Galactose <=> alpha-D-Galactose (R10619, EC 5.1.3.3). Catalysed by aldose 1-epimerase: DR62_2904, DR62_682.
Step 2: alpha-D-Galactose <=> alpha-D-Galactose 1-phosphate. Reaction R01092. No gene is listed for this step.
Step 3: alpha-D-Galactose 1-phosphate + UDP-glucose <=> UDP-alpha-D-galactose + D-Glucose 1-phosphate. Reaction R00955. No gene is listed for this step.
Step 4: UDP-alpha-D-galactose <=> UDP-glucose. UDP-glucose <=> UDP-alpha-D-galactose (R00291, EC 5.1.3.2). Catalysed by UDP-glucose 4-epimerase: DR62_396.

## Glycogen degradation, glycogen => glucose-6P (module M00855, partly present)
Step 1: Starch <=> D-Glucose 1-phosphate. Starch + Orthophosphate <=> Amylose + D-Glucose 1-phosphate (R02111, EC 2.4.1.1). Catalysed by glycogen phosphorylase: DR62_3973; glycogen debranching enzyme: DR62_3976.
Step 2: D-Glucose 1-phosphate <=> D-Glucose 6-phosphate (R08639, EC 5.4.2.2). Catalysed by phosphomannomutase / phosphoglucomutase: DR62_392.

## Dimethylsulfoniopropionate (DMSP) degradation, demethylation pathway, DMSP => methanethiol (module M00990, partly present)
Step 1: S,S-Dimethyl-beta-propiothetin <=> 3-(Methylthio)propanoate. Reaction R10333. No gene is listed for this step.
Step 2: 3-(Methylthio)propanoate <=> 3-(Methylthio)propanoyl-CoA. ATP + 3-(Methylthio)propanoate + CoA <=> AMP + Diphosphate + 3-(Methylthio)propanoyl-CoA (R10820, EC 6.2.1.44). Catalysed by 3-(methylthio)propionyl---CoA ligase: DR62_3092, DR62_4134.
Step 3: 3-(Methylthio)propanoyl-CoA <=> 3-(Methylthio)acryloyl-CoA. 3-(Methylthio)propanoyl-CoA + Acceptor <=> 3-(Methylthio)acryloyl-CoA + Reduced acceptor (R11130, EC 1.3.99.41). Catalysed by 3-(methylsulfanyl)propanoyl-CoA dehydrogenase: DR62_1764, DR62_196.
Step 4: 3-(Methylthio)acryloyl-CoA <=> Methanethiol + Acetaldehyde. Reaction R10936. No gene is listed for this step.

## Further reactions
  (25R)-3alpha,7alpha,12alpha-Trihydroxy-5beta-cholestan-26-oyl-CoA <=> (25S)-3alpha,7alpha,12alpha-Trihydroxy-5beta-cholestan-26-oyl-CoA (R08734, EC 5.1.99.4). Catalysed by alpha-methylacyl-CoA racemase: DR62_1252.
  (25R)-3alpha,7alpha-Dihydroxy-5beta-cholestanoyl-CoA <=> (25S)-3alpha,7alpha-Dihydroxy-5beta-cholestanoyl-CoA (R08739, EC 5.1.99.4). Catalysed by alpha-methylacyl-CoA racemase: DR62_1252.
  3-Oxopropanoate <=> 3-Hydroxypropanoate. 3-Hydroxypropanoate + NADP+ <=> 3-Oxopropanoate + NADPH + H+ (R09289, EC 1.1.1.-). Catalysed by 3-hydroxypropanoate dehydrogenase: DR62_3490; 3-hydroxy acid dehydrogenase / malonic semialdehyde reductase: DR62_484.
  3-Hydroxypropionyl-CoA <=> Propenoyl-CoA. 3-Hydroxypropionyl-CoA <=> Propenoyl-CoA + H2O (R03045, EC 4.2.1.17). Catalysed by enoyl-CoA hydratase: DR62_767; 3-hydroxyacyl-CoA dehydrogenase / enoyl-CoA hydratase / 3-hydroxybutyryl-CoA epimerase: DR62_1251.
  trans,trans-Farnesyl diphosphate <=> Presqualene diphosphate. 2 trans,trans-Farnesyl diphosphate <=> Diphosphate + Presqualene diphosphate (R00702, EC 2.5.1.21). Catalysed by farnesyl-diphosphate farnesyltransferase: DR62_4674.
  Presqualene diphosphate <=> Squalene. Presqualene diphosphate + NADPH + H+ <=> Diphosphate + Squalene + NADP+ (R02872, EC 2.5.1.21). Catalysed by farnesyl-diphosphate farnesyltransferase: DR62_4674.
  2-Hydroxymuconate <=> gamma-Oxalocrotonate (R03966, EC 5.3.2.6). Catalysed by 4-oxalocrotonate tautomerase: DR62_4631, DR62_5243, DR62_5507.
  4-Hydroxy-2-oxopentanoate <=> Pyruvate + Acetaldehyde. Acetaldehyde + Pyruvate <=> 4-Hydroxy-2-oxopentanoate (R00750, EC 4.1.3.39). Catalysed by 4-hydroxy 2-oxovalerate aldolase: DR62_5490.
  Acetaldehyde <=> Acetyl-CoA. Acetaldehyde + CoA + NAD+ <=> Acetyl-CoA + NADH + H+ (R00228, EC 1.2.1.10). Catalysed by acetaldehyde dehydrogenase: DR62_5489.
  2-Hydroxy-5-methyl-cis,cis-muconate <=> 2-Oxo-5-methyl-cis-muconate (R05389, EC 5.3.2.6). Catalysed by 4-oxalocrotonate tautomerase: DR62_4631, DR62_5243, DR62_5507.
  3-Oxo-OPC8-CoA <=> OPC6-CoA. OPC6-CoA + Acetyl-CoA <=> CoA + 3-Oxo-OPC8-CoA (R07891, EC 2.3.1.16). Catalysed by acetyl-CoA acyltransferase: DR62_3089, DR62_1766.
  3-Oxo-OPC6-CoA <=> OPC4-CoA. OPC4-CoA + Acetyl-CoA <=> CoA + 3-Oxo-OPC6-CoA (R07895, EC 2.3.1.16). Catalysed by acetyl-CoA acyltransferase: DR62_3089, DR62_1766.
  3-Oxo-OPC4-CoA <=> (+)-7-Isojasmonic acid CoA. (+)-7-Isojasmonic acid CoA + Acetyl-CoA <=> CoA + 3-Oxo-OPC4-CoA (R07899, EC 2.3.1.16). Catalysed by acetyl-CoA acyltransferase: DR62_3089, DR62_1766.
  Acetoacetyl-CoA <=> (R)-3-Hydroxybutanoyl-CoA. (R)-3-Hydroxybutanoyl-CoA + NADP+ <=> Acetoacetyl-CoA + NADPH + H+ (R01977, EC 1.1.1.36). Catalysed by acetoacetyl-CoA reductase: DR62_2979, DR62_5372.
  2-Oxoglutarate <=> L-Glutamate. L-Glutamate + NADP+ + H2O <=> 2-Oxoglutarate + Ammonia + NADPH + H+ (R00248, EC 1.4.1.13, 1.4.1.3). Catalysed by glutamate dehydrogenase (NAD(P)+): DR62_641; glutamate synthase (NADPH) large chain: DR62_918; glutamate synthase (NADPH) small chain: gltD (DR62_916).
  D-Erythrose 4-phosphate + Glycerone phosphate <=> Sedoheptulose 1,7-bisphosphate. Sedoheptulose 1,7-bisphosphate <=> Glycerone phosphate + D-Erythrose 4-phosphate (R01829, EC 4.1.2.13). Catalysed by fructose-bisphosphate aldolase, class II: DR62_1860.
  5'-Methylthioadenosine <=> 5-Methylthio-D-ribose. 5'-Methylthioadenosine + H2O <=> Adenine + 5-Methylthio-D-ribose (R01401, EC 3.2.2.9). Catalysed by adenosylhomocysteine nucleosidase: DR62_2613.
  5'-Methylthioadenosine <=> S-Methyl-5-thio-D-ribose 1-phosphate. 5'-Methylthioadenosine + Orthophosphate <=> Adenine + S-Methyl-5-thio-D-ribose 1-phosphate (R01402, EC 2.4.2.28). Catalysed by purine-nucleoside/S-methyl-5'-thioadenosine phosphorylase / adenosine deaminase: DR62_2982.
  4-Methylthio-2-oxobutanoic acid <=> L-Methionine. 4-Methylthio-2-oxobutanoic acid + L-Glutamate <=> L-Methionine + 2-Oxoglutarate (R07396, EC 2.6.1.57). Catalysed by aromatic-amino-acid transaminase: DR62_4040, DR62_4551, DR62_4798.
  Geranylgeranyl diphosphate <=> Prephytoene diphosphate. 2 Geranylgeranyl diphosphate <=> Diphosphate + Prephytoene diphosphate (R02065, EC 2.5.1.32). Catalysed by 15-cis-phytoene synthase: DR62_3131.
  Prephytoene diphosphate <=> 15-cis-Phytoene. Prephytoene diphosphate <=> Diphosphate + 15-cis-Phytoene (R04218, EC 2.5.1.32). Catalysed by 15-cis-phytoene synthase: DR62_3131.
  trans-Anhydromevalonate 5-phosphate <=> Isopentenyl phosphate. trans-Anhydromevalonate 5-phosphate <=> Isopentenyl phosphate + CO2 (R12895, EC 4.1.1.126). Catalysed by flavin prenyltransferase: DR62_803.
  5-Oxopentanoate <=> Glutarate. 5-Oxopentanoate + NAD+ + H2O <=> Glutarate + NADH + H+ (R02401, EC 1.2.1.20). Catalysed by succinate-semialdehyde dehydrogenase / glutarate-semialdehyde dehydrogenase: gabD.
  Glutarate <=> Glutaryl-CoA. Glutarate + Succinyl-CoA <=> Glutaryl-CoA + Succinate (R13035, EC 2.8.3.-). Catalysed by glutaryl-CoA transferase: DR62_2582.
  Glutaryl-CoA <=> Crotonoyl-CoA. Glutaryl-CoA + Electron-transferring flavoprotein <=> Crotonoyl-CoA + Reduced electron-transferring flavoprotein + CO2 (R02488, EC 1.3.8.6). Catalysed by glutaryl-CoA dehydrogenase: DR62_472.
  Chorismate <=> Isochorismate (R01717, EC 5.4.4.2). Catalysed by salicylate biosynthesis isochorismate synthase: DR62_4291.
  L-Lysine <=> D-Lysine (R00460, EC 5.1.1.10). Catalysed by amino-acid racemase: DR62_3816.
  D-Lysine <=> 6-Amino-2-oxohexanoate (R13034). Catalysed by D-lysine oxidase: DR62_4298.
  Delta1-Piperideine-2-carboxylate <=> L-Pipecolate. L-Pipecolate + NADP+ <=> Delta1-Piperideine-2-carboxylate + NADPH + H+ (R02203, EC 1.5.1.1, 1.5.1.21). Catalysed by delta1-piperideine-2-carboxylate reductase: DR62_4591; 1-piperideine-2-carboxylate/1-pyrroline-2-carboxylate reductase [NAD(P)H]: DR62_3540.
  L-2-Aminoadipate 6-semialdehyde <=> L-2-Aminoadipate (R13037). Catalysed by L-aminoadipate-semialdehyde dehydrogenase: DR62_3436.
  L-2-Aminoadipate <=> 2-Oxoadipate. L-2-Aminoadipate + 2-Oxoglutarate <=> 2-Oxoadipate + L-Glutamate (R01939, EC 2.6.1.39). Catalysed by 2-aminoadipate transaminase: DR62_2174, DR62_3435.
  Hydroxypyruvate <=> D-Glycerate. D-Glycerate + NAD+ <=> Hydroxypyruvate + NADH + H+ (R01388, EC 1.1.1.81). Catalysed by glyoxylate/hydroxypyruvate/2-ketogluconate reductase: DR62_152, DR62_2938; glyoxylate/hydroxypyruvate reductase: DR62_1508.
  D-Glycerate <=> 2-Phospho-D-glycerate. D-Glycerate + ATP <=> 2-Phospho-D-glycerate + ADP (R08572, EC 2.7.1.165). Catalysed by glycerate 2-kinase: DR62_3115, DR62_5117.
  2-Phosphoglycolate <=> Glycolate. 2-Phosphoglycolate + H2O <=> Glycolate + Orthophosphate (R01334, EC 3.1.3.18). Catalysed by phosphoglycolate phosphatase: DR62_143, DR62_3870, DR62_777.
  Glycolate + Oxygen <=> Glyoxylate + Hydrogen peroxide (R00475, EC 1.1.3.15). Catalysed by glycolate dehydrogenase FAD-linked subunit: DR62_576; glycolate dehydrogenase FAD-binding subunit: glcE (DR62_577); glycolate dehydrogenase iron-sulfur subunit: glcF (DR62_578).
  Glyoxylate + L-Glutamate <=> 2-Oxoglutarate + Glycine. Glycine + 2-Oxoglutarate <=> Glyoxylate + L-Glutamate (R00372, EC 2.6.1.-). Catalysed by 2-aminoadipate transaminase: DR62_2174, DR62_3435.
  Glyoxylate <=> Glycine. L-Alanine + Glyoxylate <=> Pyruvate + Glycine (R00369, EC 2.6.1.-). Catalysed by 2-aminoadipate transaminase: DR62_2174, DR62_3435.
  Hydroxypyruvate <=> D-Glycerate. D-Glycerate + NADP+ <=> Hydroxypyruvate + NADPH + H+ (R01392, EC 1.1.1.79, 1.1.1.81). Catalysed by glyoxylate/hydroxypyruvate/2-ketogluconate reductase: DR62_152, DR62_2938; glyoxylate/hydroxypyruvate reductase: DR62_1508.
  D-Ribulose 1-phosphate <=> Glycerone phosphate. D-Ribulose 1-phosphate <=> Glycerone phosphate + Glycolaldehyde (R12696, EC 4.1.2.17). Catalysed by L-fuculose-phosphate aldolase: DR62_1999.
  Demethylmenaquinol <=> Menaquinol. Demethylmenaquinol + S-Adenosyl-L-methionine <=> Menaquinol + S-Adenosyl-L-homocysteine (R09736, EC 2.1.1.163). Catalysed by demethylmenaquinone methyltransferase / 2-methoxy-6-polyprenyl-1,4-benzoquinol methylase: DR62_1753.
  Xylitol <=> D-Xylulose. Xylitol + NAD+ <=> D-Xylulose + NADH + H+ (R01896, EC 1.1.1.9). Catalysed by D-xylulose reductase: DR62_3793.
  D-Xylulose <=> D-Xylulose 5-phosphate. ATP + D-Xylulose <=> ADP + D-Xylulose 5-phosphate (R01639, EC 2.7.1.17). Catalysed by xylulokinase: DR62_1879, DR62_1900, DR62_3796, DR62_5226.
  trans-Cinnamate <=> cis-3-(3-Carboxyethenyl)-3,5-cyclohexadiene-1,2-diol. trans-Cinnamate + Oxygen + NADH + H+ <=> cis-3-(3-Carboxyethenyl)-3,5-cyclohexadiene-1,2-diol + NAD+ (R06783, EC 1.14.12.19). Catalysed by 3-phenylpropionate/trans-cinnamate dioxygenase ferredoxin reductase component: DR62_3506; 3-phenylpropionate/trans-cinnamate dioxygenase ferredoxin component: DR62_3494.
  trans-3-Hydroxycinnamate <=> trans-2,3-Dihydroxycinnamate. trans-3-Hydroxycinnamate + Oxygen + NADH + H+ <=> trans-2,3-Dihydroxycinnamate + H2O + NAD+ (R06787, EC 1.14.13.127). Catalysed by 3-(3-hydroxy-phenyl)propionate hydroxylase: DR62_467.
  p-Tolualdehyde <=> Toluate. p-Tolualdehyde + NADP+ + H2O <=> Toluate + NADPH + H+ (R05289, EC 1.2.1.28). Catalysed by benzaldehyde dehydrogenase (NAD): DR62_1904.
  2-Methylbenzaldehyde <=> o-Toluate. 2-Methylbenzaldehyde + NADP+ + H2O <=> o-Toluate + NADPH + H+ (R05663, EC 1.2.1.28). Catalysed by benzaldehyde dehydrogenase (NAD): DR62_1904.
  3-Methylbenzaldehyde <=> m-Methylbenzoate. 3-Methylbenzaldehyde + NADP+ + H2O <=> m-Methylbenzoate + NADPH + H+ (R05664, EC 1.2.1.28). Catalysed by benzaldehyde dehydrogenase (NAD): DR62_1904.
  Tetracycline <=> Chlortetracycline. Tetracycline + FADH2 + Cl- + Oxygen + H+ <=> Chlortetracycline + FAD + 2 H2O (R11478, EC 1.14.19.49). Catalysed by tetracycline 7-halogenase / FADH2 O2-dependent halogenase: DR62_5268.
  3,4-Dihydroxy-L-phenylalanine <=> 4,5-seco-Dopa. 3,4-Dihydroxy-L-phenylalanine + Oxygen <=> 4,5-seco-Dopa (R08836, EC 1.13.11.-). Catalysed by 4,5-DOPA dioxygenase extradiol: DR62_804.
  Coproporphyrin III <=> Fe-coproporphyrin III. Fe-coproporphyrin III + 2 H+ <=> Coproporphyrin III + Fe2+ (R11329, EC 4.99.1.9). Catalysed by protoporphyrin/coproporphyrin ferrochelatase: DR62_564.
  Pyruvate <=> L-Alanine. L-Alanine + 2-Oxoglutarate <=> Pyruvate + L-Glutamate (R00258, EC 2.6.1.2). Catalysed by alanine-synthesizing transaminase: DR62_3039.
  N-Acetyl-L-citrulline <=> L-Citrulline. N-Acetyl-L-citrulline + H2O <=> Acetate + L-Citrulline (R09107, EC 3.5.1.16). Catalysed by acetylornithine deacetylase: DR62_3144.
  Anthraniloyl-CoA <=> 2-Methylquinolin-4-ol. Anthraniloyl-CoA + 2 Malonyl-CoA <=> 2-Methylquinolin-4-ol + 3 CO2 + 3 CoA (R12049, EC 2.3.1.-). Catalysed by acyl carrier protein: DR62_132, DR62_3385.
  Indoleglycerol phosphate <=> Indole. Indoleglycerol phosphate <=> Indole + D-Glyceraldehyde 3-phosphate (R02340, EC 4.2.1.20). Catalysed by tryptophan synthase alpha chain: DR62_5637; tryptophan synthase beta chain: DR62_5635.
  Acetate <=> Acetyl-CoA. ATP + Acetate + CoA <=> AMP + Diphosphate + Acetyl-CoA (R00235, EC 6.2.1.1). Catalysed by acetyl-CoA synthetase: DR62_2491, DR62_3463, DR62_4253, DR62_4531.
  5,10-Methylenetetrahydrofolate <=> 5-Methyltetrahydrofolate. 5-Methyltetrahydrofolate + NAD+ <=> 5,10-Methylenetetrahydrofolate + NADH + H+ (R07168, EC 1.5.1.54). Catalysed by methylenetetrahydrofolate reductase (NADH): DR62_1051.
  L-4-Hydroxyphenylglycine + L-Arginine + L-Serine <=> Nocardicin G. 5 ATP + 3 L-4-Hydroxyphenylglycine + L-Arginine + L-Serine + H2O <=> 5 AMP + 5 Diphosphate + Nocardicin G + L-4-Hydroxyphenylglycyl-L-arginine (R10880). Catalysed by MbtH protein: DR62_2809.
  2-Dehydro-3-deoxy-D-gluconate <=> 2-Dehydro-3-deoxy-6-phospho-D-gluconate. ATP + 2-Dehydro-3-deoxy-D-gluconate <=> ADP + 2-Dehydro-3-deoxy-6-phospho-D-gluconate (R01541, EC 2.7.1.45). Catalysed by 2-dehydro-3-deoxygluconokinase: DR62_2940, DR62_2976.
  5-Aminopentanal <=> 5-Aminopentanoate. 5-Aminopentanal + NAD+ + H2O <=> 5-Aminopentanoate + NADH + H+ (R12215, EC 1.2.1.19). Catalysed by aminobutyraldehyde dehydrogenase: DR62_4611.
  Phosphoenolpyruvate <=> 3-Phosphonopyruvate (R00661, EC 5.4.2.9). Catalysed by phosphoenolpyruvate phosphomutase: DR62_4261, DR62_4364.
  3-Phosphonopyruvate <=> Phosphonoacetaldehyde. 3-Phosphonopyruvate <=> Phosphonoacetaldehyde + CO2 (R04053, EC 4.1.1.82). Catalysed by phosphonopyruvate decarboxylase: DR62_4262, DR62_4365.
  Thiamin monophosphate <=> Thiamine. Thiamin monophosphate + H2O <=> Thiamine + Orthophosphate (R02135, EC 3.1.3.1, 3.1.3.100). Catalysed by alkaline phosphatase: DR62_1526; ribosome biogenesis GTPase / thiamine phosphate phosphatase: DR62_183.
  2-trans,6-trans-Farnesal <=> Farnesoic acid. 2-trans,6-trans-Farnesal + NAD+ + H2O <=> Farnesoic acid + NADH + H+ (R08146, EC 1.2.1.3). Catalysed by aldehyde dehydrogenase (NAD+): DR62_2088, DR62_2965.
  3-Ureidopropionate <=> beta-Alanine. 3-Ureidopropionate + H2O <=> beta-Alanine + CO2 + Ammonia (R00905, EC 3.5.1.6). Catalysed by beta-ureidopropionase / N-carbamoyl-L-amino-acid hydrolase: DR62_3995.
  (R)-3-Ureidoisobutyrate <=> (R)-3-Amino-2-methylpropanoate. (R)-3-Ureidoisobutyrate + H2O <=> (R)-3-Amino-2-methylpropanoate + CO2 + Ammonia (R04666, EC 3.5.1.6). Catalysed by beta-ureidopropionase / N-carbamoyl-L-amino-acid hydrolase: DR62_3995.
  L-Threonine <=> 2-Oxobutanoate. L-Threonine <=> 2-Oxobutanoate + Ammonia (R00996, EC 4.3.1.19). Catalysed by threonine dehydratase: DR62_1749, DR62_3145, DR62_3827.
  (Gal)1 (GlcNAc)2 (S)1 <=> (Gal)1 (GlcNAc)1 (S)1. G13074 + H2O <=> G01391 + N-Acetyl-D-glucosamine (R07809, EC 3.2.1.52). Catalysed by hexosaminidase: DR62_1645.
  (Gal)1 (GlcNAc)2 (S)2 <=> (Gal)1 (GlcNAc)1 (S)1. G13073 + H2O <=> G01391 + N-Acetyl-D-glucosamine 6-sulfate (R07810, EC 3.2.1.52). Catalysed by hexosaminidase: DR62_1645.
  S-Adenosyl-L-homocysteine <=> S-Ribosyl-L-homocysteine. S-Adenosyl-L-homocysteine + H2O <=> S-Ribosyl-L-homocysteine + Adenine (R00194, EC 3.2.2.9). Catalysed by adenosylhomocysteine nucleosidase: DR62_2613.
  7,8-Dihydroneopterin 3'-triphosphate <=> 6-Pyruvoyltetrahydropterin. 7,8-Dihydroneopterin 3'-triphosphate <=> 6-Pyruvoyltetrahydropterin + Triphosphate (R04286, EC 4.2.3.12). Catalysed by 6-pyruvoyltetrahydropterin/6-carboxytetrahydropterin synthase: DR62_1332.
  L-Serine <=> O-Acetyl-L-serine. L-Serine + Acetyl-CoA <=> O-Acetyl-L-serine + CoA (R00586, EC 2.3.1.30). Catalysed by serine O-acetyltransferase: DR62_3293, DR62_4927.
  Ammonia <=> L-Glutamine. ATP + L-Glutamate + Ammonia <=> ADP + Orthophosphate + L-Glutamine (R00253, EC 6.3.1.2). Catalysed by glutamine synthetase: DR62_25, glnA (DR62_3366), DR62_4402.
  (2R)-3-Sulfolactate <=> 3-Sulfopyruvate. (2R)-3-Sulfolactate + NAD+ <=> 3-Sulfopyruvate + NADH + H+ (R07136, EC 1.1.1.37). Catalysed by malate dehydrogenase: DR62_4064, DR62_5614.
  3-Oxopropanoate <=> Acetyl-CoA. 3-Oxopropanoate + CoA + NAD+ <=> Acetyl-CoA + CO2 + NADH + H+ (R00705, EC 1.2.1.18, 1.2.1.27). Catalysed by malonate-semialdehyde dehydrogenase (acetylating) / methylmalonate-semialdehyde dehydrogenase: DR62_1176, DR62_4105, DR62_4252.
  3-Oxopropanoate <=> Acetyl-CoA. 3-Oxopropanoate + CoA + NADP+ <=> Acetyl-CoA + CO2 + NADPH + H+ (R00706, EC 1.2.1.18). Catalysed by malonate-semialdehyde dehydrogenase (acetylating) / methylmalonate-semialdehyde dehydrogenase: DR62_1176, DR62_4105, DR62_4252.
  Reduced FMN <=> FMN. Reduced FMN + NAD+ <=> FMN + NADH + H+ (R05705, EC 1.5.1.36). Catalysed by flavin reductase (NADH): DR62_5234.
  D-Altronate <=> 2-Dehydro-3-deoxy-D-gluconate. D-Altronate <=> 2-Dehydro-3-deoxy-D-gluconate + H2O (R01540, EC 4.2.1.7). Catalysed by altronate dehydratase large subunit: DR62_4053.
